EMBL GEMs Lactobacillus vaginalis DSM 5837 ATCC 49540: Arginine and proline metabolism
Organism: Lactobacillus vaginalis DSM 5837 ATCC 49540
11 reactions and 9 genes.
The model file names no subsystems; reactions are grouped by the subsystem or pathway that their identifiers have in BiGG, VMH, KEGG or MetaCyc, so a group may be only a fragment of its pathway.

1. 4-aminobutyrate transaminase (ABTA), EC 2.6.1.19
   4-Aminobutanoate + 2-Oxoglutarate → L-Glutamate + Succinic semialdehyde  (cytosol)
   Genes: N4627_RS00905 [WP_040531776_1]

2. Glutamate 5-kinase (GLU5K), EC 2.7.2.11
   ATP + L-Glutamate → ADP + L-Glutamate 5-phosphate  (cytosol)
   Genes: WP_081446194.1

3. Glutamate-5-semialdehyde dehydrogenase (G5SD), EC 1.2.1.41
   L-Glutamate 5-phosphate + H+ + NADPH → L-Glutamate 5-semialdehyde + NADP+ + Phosphate  (cytosol)
   Genes: N4627_RS01730 [WP_003717564_1]

4. L-glutamate 5-semialdehyde dehydratase (spontaneous) (G5SADs)
   L-Glutamate 5-semialdehyde → 1-Pyrroline-5-carboxylate + H+ + H2O  (cytosol)
   Genes: none (spontaneous)

5. Pyrroline-5-carboxylate reductase (P5CR), EC 1.5.1.2
   1-Pyrroline-5-carboxylate + 2 H+ + NADPH → NADP+ + L-Proline  (cytosol)
   Genes: WP_003716804.1

6. Pyrroline-5-carboxylate reductase(nadh) (P5CRx), EC 1.5.99.8
   1-Pyrroline-5-carboxylate + 2 H+ + NADH → NAD+ + L-Proline  (cytosol)
   Genes: WP_003716804.1

7. Carbamoyl-phosphate synthase (glutamine-hydrolysing) (CBPS), EC 6.3.5.5
   2 ATP + L-Glutamine + H2O + Bicarbonate → 2 ADP + Carbamoyl phosphate + L-Glutamate + 2 H+ + Phosphate  (cytosol)
   Genes: N4627_RS04970 [WP_003717147_1] and N4627_RS04975 [WP_003717148_1]

8. Ornithine carbamoyltransferase (OCBT), EC 2.1.3.3
   Carbamoyl phosphate + Ornithine ⇌ L-Citrulline + H+ + Phosphate  (cytosol)
   Genes: WP_040531616.1

9. Argininosuccinate synthase (ARGSS), EC 6.3.4.5
   L-Aspartate + ATP + L-Citrulline → AMP + N(omega)-(L-Arginino)succinate + H+ + Diphosphate  (cytosol)
   Genes: WP_040531143.1

10. Argininosuccinate lyase (ARGSL), EC 4.3.2.1
   N(omega)-(L-Arginino)succinate ⇌ L-Arginine + Fumarate  (cytosol)
   Genes: WP_003716985.1

11. Ornithine transaminase (ORNTA), EC 2.6.1.13
   2-Oxoglutarate + Ornithine → L-Glutamate + L-Glutamate 5-semialdehyde  (cytosol)

Genes: N4627_RS00905, WP_003716985.1, WP_040531143.1, N4627_RS04970, N4627_RS04975, N4627_RS01730, WP_081446194.1, WP_040531616.1, WP_003716804.1